One subsystem of Path2Models BMID000000142774, a genome-scale metabolic model of Flexibacter litoralis (strain ATCC 23117 / DSM 6794 / NBRC 15988 / NCIMB 1366 / Sio-4): 15 reactions and 12 genes.
The model assigns no subsystems; reactions are grouped by the KEGG pathway of their KEGG reaction, so a group may be only a fragment of its pathway. Arrows are two-way because the pipeline did not curate directions.

1. 4-imidazolone-5-propanoate amidohydrolase, EC 3.5.2.7
   H(+) + H2O + 4-Imidazolone-5-propanoate ⇌ H(+) + N-formimidoyl-L-glutamate(1-)  (intracellular)
   Genes: Fleli_0206
   KEGG R02288

2. 5-Formiminotetrahydrofolate:L-glutamate N-formiminotransferase, EC 2.1.2.5, 4.3.1.4
   L-glutamate + 5-formimidoyltetrahydrofolate(2-) ⇌ N-formimidoyl-L-glutamate(1-) + (6S)-5,6,7,8-tetrahydrofolate  (intracellular)
   Genes: Fleli_2765
   KEGG R02287

3. N-Formimino-L-glutamate formiminohydrolase, EC 3.5.3.8
   H2O + N-formimidoyl-L-glutamate(1-) ⇌ formamide + L-glutamate  (intracellular)
   Genes: Fleli_2765
   KEGG R02285

4. 5-Amino-2-oxopentanoate:2-oxoglutarate aminotransferase, EC 2.6.1.9
   3-(imidazol-4-yl)-2-oxopropyl phosphate(2-) + L-glutamate ⇌ L-histidinol phosphate(1-) + 2-oxoglutarate  (intracellular)
   Genes: Fleli_3882
   KEGG R03243

5. L-Histidinol-phosphate phosphohydrolase, EC 3.1.3.15
   L-histidinol(1+) + phosphate ⇌ L-histidinol phosphate(1-) + H2O  (intracellular)
   Genes: Fleli_3215
   KEGG R03013

6. R04558, EC 2.4.2.-, 4.1.3.-
   H(+) + D-erythro-1-(imidazol-4-yl)glycerol 3-phosphate(2-) + 5-amino-1-(5-phospho-D-ribosyl)imidazole-4-carboxamide(2-) + L-glutamate ⇌ 5-[(5-phospho-1-deoxy-D-ribulos-1-ylimino)methylamino]-1-(5-phospho-D-ribosyl)imidazole-4-carboxamide + L-glutamine zwitterion  (intracellular)
   Genes: Fleli_3507 or Fleli_3866
   KEGG R04558

7. N-(5'-Phospho-D-ribosylformimino)-5-amino-1- (5''-phospho-D-ribosyl)-4-imidazolecarboxamide ketol-isomerase, EC 5.3.1.16
   1-(5-phospho-D-ribosyl)-5-[(5-phospho-D-ribosylamino)methylideneamino]imidazole-4-carboxamide(4-) ⇌ 5-[(5-phospho-1-deoxy-D-ribulos-1-ylimino)methylamino]-1-(5-phospho-D-ribosyl)imidazole-4-carboxamide  (intracellular)
   Genes: Fleli_3508
   KEGG R04640

8. 4,5-Dihydro-4-oxo-5-imidazolepropanoate hydro-lyase, EC 4.2.1.49
   H(+) + 4-Imidazolone-5-propanoate ⇌ H(+) + H2O + trans-urocanate  (intracellular)
   Genes: Fleli_1287
   KEGG R02914

9. L-histidine ammonia-lyase (urocanate-forming), EC 4.3.1.3
   NH4(+) + trans-urocanate ⇌ L-histidine zwitterion  (intracellular)
   Genes: Fleli_0199
   KEGG R01168

10. L-histidinal:NAD+ oxidoreductase, EC 1.1.1.23
   H2O + L-histidinal + NAD(+) ⇌ 2 H(+) + NADH(2-) + L-histidine zwitterion  (intracellular)
   Genes: Fleli_3653
   KEGG R01163

11. L-Histidinol:NAD+ oxidoreductase, EC 1.1.1.23
   H(+) + NADH(2-) + L-histidinal ⇌ L-histidinol(1+) + NAD(+)  (intracellular)
   Genes: Fleli_3653
   KEGG R03012

12. 1-(5-phospho-D-ribosyl)-ATP:diphosphate phospho-alpha-D-ribosyl-transferase, EC 2.4.2.17
   ATP + 5-phosphoribosyl diphosphate ⇌ diphosphate(3-) + 1-(5-phospho-D-ribosyl)-ATP  (intracellular)
   Genes: Fleli_2774
   KEGG R01071

13. Phosphoribosyl-ATP pyrophosphohydrolase, EC 3.6.1.31
   H(+) + diphosphate(3-) + 1-(5-phosphoribosyl)-5'-AMP ⇌ 1-(5-phospho-D-ribosyl)-ATP + H2O  (intracellular)
   Genes: Fleli_3725
   KEGG R04035

14. D-erythro-1-(Imidazol-4-yl)glycerol 3-phosphate hydro-lyase, EC 4.2.1.19
   3-(imidazol-4-yl)-2-oxopropyl phosphate(2-) + H2O ⇌ D-erythro-1-(imidazol-4-yl)glycerol 3-phosphate(2-)  (intracellular)
   Genes: Fleli_3215
   KEGG R03457

15. 1-(5-phospho-D-ribosyl)-AMP 1,6-hydrolase, EC 3.5.4.19
   1-(5-phospho-D-ribosyl)-5-[(5-phospho-D-ribosylamino)methylideneamino]imidazole-4-carboxamide(4-) ⇌ 1-(5-phosphoribosyl)-5'-AMP + H2O  (intracellular)
   Genes: Fleli_3725
   KEGG R04037

Subsystem: Histidine metabolism